spermidine biosynthesis I in an organism or community that the file does not name
Subsystem of MAG9 (Sahak212/metabolic_models), a genome-scale metabolic model of an organism or community that the file does not name. It holds 3 reactions and 1 gene.

1. S-Adenosylmethioninamine:putrescine 3-aminopropyltransferase, EC 2.5.1.16
   Putrescine + S-Adenosylmethioninamine <=> H+ + 5-Methylthioadenosine + Spermidine  (cytosol)
   Genes: contig_201_pilon_pilon_839188_838358

2. S-adenosylmethioninamine:spermidine 3-aminopropyltransferase, EC 2.5.1.16
   S-Adenosylmethioninamine + Spermidine <=> H+ + 5-Methylthioadenosine + Spermine  (cytosol)
   Genes: contig_201_pilon_pilon_839188_838358

3. S-adenosylmethioninamine:cadaverine 3-aminopropyltransferase, EC 2.5.1.16
   S-Adenosylmethioninamine + Cadaverine <=> H+ + 5-Methylthioadenosine + Aminopropylcadaverine  (cytosol)
   Genes: contig_201_pilon_pilon_839188_838358